One subsystem of ecModel_batch (SysBioChalmers/EnzymeConstrained_humanModels), a genome-scale metabolic model of Homo sapiens: 128 reactions and 112 genes.
The model file names no subsystems; reactions are grouped by the subsystem or pathway that their identifiers have in BiGG, VMH, KEGG or MetaCyc, so a group may be only a fragment of its pathway.

reaction | equation | compartment | EC | gene rule | PMID
HMR_6784 | 4-coumarate + ATP + CoA => 4-coumaroyl-CoA + AMP + PPi | cytosol | 6.2.1.12 | GOT1 or GOT2 or TAT | -
HMR 6785 | 4-coumaroyl-CoA + CoA + H2O + NAD+ => 4-hydroxybenzoyl-CoA + acetyl-CoA + H+ + NADH | cytosol | - | - | -
4-Hydroxybenzoyl Coenzyme A Hydrolase | 4-hydroxybenzoyl-CoA + H2O => 4-hydroxybenzoate + CoA | cytosol | 3.1.2.23 | - | -
(No1) | O2 [cytosol] + phenylalanine [cytosol] + tetrahydrobiopterin [cytosol] + 4.22155e-05 prot_P00439 [extracellular] => dihydrobiopterin [cytosol] + H2O [cytosol] + tyrosine [cytosol] | several | - | PAH | -
(No1) | O2 [cytosol] + tetrahydrobiopterin [cytosol] + tyrosine [cytosol] + 0.000478927 prot_P07101 [extracellular] => dihydrobiopterin [cytosol] + H2O [cytosol] + L-dopa [cytosol] | several | - | TH | -
(reversible) | L-dopa + L-dopachrome => 2-carboxy-2,3-dihydro-5,6-dihydroxyindole + L-dopaquinone | cytosol | - | DIO2 or DIO1 | -
HMR 6876 | 2-carboxy-2,3-dihydro-5,6-dihydroxyindole + L-dopaquinone => L-dopa + L-dopachrome | cytosol | - | DIO2 or DIO1 | -
(arm) | L-dopa + SAM => pmet_HMR_6730 | cytosol | - | COMT or LRRC51 | -
(No1) | L-dopa [cytosol] + 0.00396825 prot_P20711 [extracellular] => CO2 [cytosol] + dopamine [cytosol] | several | - | DDC | -
(reversible) | acetaldehyde + dopamine => H2O + salsolinol | cytosol | - | GOT1 or GOT2 or TAT | -
HMR_6734 | H2O + salsolinol => acetaldehyde + dopamine | cytosol | - | COMT or LRRC51 | -
(reversible) | dopamine + pyruvate => H2O + salsolinol-1-carboxylate | cytosol | - | - | -
HMR_6738 | H2O + salsolinol-1-carboxylate => dopamine + pyruvate | cytosol | - | COMT or LRRC51 | -
(No1) | ascorbate [cytosol] + dopamine [cytosol] + O2 [cytosol] + 2.52525e-06 prot_P09172 [extracellular] => dehydroascorbic acid [cytosol] + H2O [cytosol] + noradrenaline [cytosol] | several | - | DBH | -
(No1) | noradrenaline [cytosol] + SAM [cytosol] + 0.00587268 prot_P11086 [extracellular] => adrenaline [cytosol] + SAH [cytosol] | several | - | PNMT | -
(arm) | adrenaline + H2O + O2 => pmet_HMR_6745 | cytosol | - | MAOB or MAOA | -
(arm) | adrenaline + SAM => pmet_HMR_6746 | cytosol | - | COMT or LRRC51 | -
(arm) | noradrenaline + SAM => pmet_HMR_6750 | cytosol | - | COMT or LRRC51 | -
(arm) | H2O + noradrenaline + O2 => pmet_HMR_6752 | cytosol | - | MAOB or MAOA | -
(arm) | dopamine + H2O + O2 => pmet_HMR_6758 | cytosol | - | AOC1 or MAOB or AOC3 or AOC2 or MAOA | -
(arm) | dopamine + SAM => pmet_HMR_6763 | cytosol | - | COMT or LRRC51 | -
(arm) | dopamine + H2O2 => pmet_HMR_6808 | cytosol | - | PRDX6 or EPX or PXDN or LPO | -
(No1) | salsolinol-1-carboxylate [cytosol] + 0.000112007 prot_P20711 [extracellular] => 1,2-dehydrosalsolinol [cytosol] + CO2 [cytosol] + 2 H+ [cytosol] | several | - | DDC | -
(arm) | salsolinol + SAM => pmet_HMR_6736 | cytosol | - | COMT or LRRC51 | -
(No1) | L-dopachrome [cytosol] + 5.68053e-08 prot_P40126 [extracellular] => 5,6-dihydroxyindole-2-carboxylate [cytosol] | several | - | DCT | -
(No1) | 5,6-dihydroxyindole-2-carboxylate [cytosol] + O2 [cytosol] + 9.61058e-06 prot_P17643 [extracellular] => 5,6-indolequinone-2-carboxylate [cytosol] + H2O2 [cytosol] | several | - | TYRP1 | -
(reversible) (arm) | GSH + L-dopaquinone => pmet_HMR_6883_REV | cytosol | - | MGST1 or GSTO2 or GSTP1 or MGST2 or GSTT2 or GSTZ1 or GSTT2B or GSTM1 or GSTM5 or GSTM3 or MGST3 or GSTO1 or HPGDS or GSTM4 or GSTA4 or GSTA3 or GSTA5 or GSTK1 or GSTM2 or GSTA1 or GSTA2 | -
(arm) | AKG + tyrosine => pmet_HMR_6768 | cytosol | - | GOT1 or GOT2 or TAT | -
(No1) | H2O [cytosol] + O2 [cytosol] + tyrosine [cytosol] + 1.06838e-05 prot_Q96RQ9 [extracellular] => 4-hydroxyphenylpyruvate [cytosol] + H2O2 [cytosol] + NH3 [cytosol] | several | - | IL4I1 | -
(No1) | 4-hydroxyphenylpyruvate [cytosol] + O2 [cytosol] + 0.000126263 prot_P32754 [extracellular] => CO2 [cytosol] + homogentisate [cytosol] | several | - | HPD | -
(No1) | homogentisate [cytosol] + O2 [cytosol] + 4.32003e-06 prot_Q93099 [extracellular] => 4-maleylacetoacetate [cytosol] | several | - | HGD | -
(No1) | 4-maleylacetoacetate [cytosol] + 5.98659e-07 prot_O43708 [extracellular] => fumarylacetoacetate [cytosol] | several | - | GSTZ1 | -
(No1) | fumarylacetoacetate [cytosol] + H2O [cytosol] + 1.28885e-07 prot_P16930 [extracellular] => acetoacetate [cytosol] + fumarate [cytosol] | several | - | FAH | -
(No1) | tyrosine [cytosol] + 0.000112007 prot_P20711 [extracellular] => CO2 [cytosol] + tyramine [cytosol] | several | - | DDC | -
(arm) | SAM + tyramine => pmet_HMR_6788 | cytosol | - | COMT or LRRC51 or INMT | -
(arm) | H2O + O2 + tyramine => pmet_HMR_6789 | cytosol | - | AOC1 or MAOB or AOC3 or AOC2 or MAOA | -
(arm) | O2 + tryptophan => pmet_HMR_4214 | cytosol | - | IDO1 or TDO2 or IDO2 | -
(No1) | H2O [cytosol] + L-formylkynurenine [cytosol] + 1.05219e-05 prot_Q63HM1 [extracellular] => formate [cytosol] + kynurenine [cytosol] | several | - | AFMID | -
(No1) | H2O [cytosol] + kynurenine [cytosol] + 7.93651e-05 prot_Q16719 [extracellular] => alanine [cytosol] + anthranilate [cytosol] | several | - | KYNU | -
(reversible) (No1) | H+ [cytosol] + kynurenine [cytosol] + NADPH [cytosol] + O2 [cytosol] + 0.000136836 prot_O15229 [extracellular] => 3-hydroxy-L-kynurenine [cytosol] + H2O [cytosol] + NADP+ [cytosol] | several | - | KMO | -
(No1) | 3-hydroxy-L-kynurenine [cytosol] + H2O [cytosol] + NADP+ [cytosol] + 0.000136836 prot_O15229 [extracellular] => H+ [cytosol] + kynurenine [cytosol] + NADPH [cytosol] + O2 [cytosol] | several | - | KMO | -
(reversible) (arm) | AKG + kynurenine => pmet_HMR_4222_REV | cytosol | - | AADAT or KYAT3 or KYAT1 | -
(No1) | 3-hydroxy-L-kynurenine [cytosol] + H2O [cytosol] + 7.93651e-05 prot_Q16719 [extracellular] => 3-hydroxyanthranilate [cytosol] + alanine [cytosol] | several | - | KYNU | -
(arm) | 3-hydroxy-L-kynurenine + AKG => pmet_HMR_4244 | cytosol | - | AADAT or KYAT3 or KYAT1 | -
(arm) | 3-hydroxy-L-kynurenine + AKG => pmet_HMR_4246 | cytosol | - | AADAT or KYAT3 or KYAT1 | -
(No1) | H2O [cytosol] + L-formylkynurenine [cytosol] + 7.93651e-05 prot_Q16719 [extracellular] => alanine [cytosol] + formylanthranilate [cytosol] | several | - | KYNU | -
(No1) | formylanthranilate [cytosol] + H2O [cytosol] + 1.05219e-05 prot_Q63HM1 [extracellular] => anthranilate [cytosol] + formate [cytosol] | several | - | AFMID | -
(arm) | 4-hydroxy-2-quinolinecarboxylic acid + glutamate + H2O => pmet_HMR_4222 | cytosol | - | AADAT or KYAT3 or KYAT1 | -
(No1) | 2-amino-3-carboxymuconate semialdehyde [cytosol] + 0.000277778 prot_Q8TDX5 [extracellular] => 2-aminomuconate semialdehyde [cytosol] + CO2 [cytosol] | several | - | ACMSD | -
(No1) | glutaryl-CoA [mitochondria] + ubiquinone [mitochondria] + 2.10438e-05 prot_Q92947 [extracellular] => CO2 [mitochondria] + crotonyl-CoA [mitochondria] + ubiquinol [mitochondria] | several | - | GCDH | -
(No1) | FAD [mitochondria] + glutaryl-CoA [mitochondria] + 2.10438e-05 prot_Q92947 [extracellular] => CO2 [mitochondria] + crotonyl-CoA [mitochondria] + FADH2 [mitochondria] | several | - | GCDH | -
(No1) | tryptophan [cytosol] + 0.000112007 prot_P20711 [extracellular] => CO2 [cytosol] + tryptamine [cytosol] | several | - | DDC | -
(arm) | H2O + O2 + tryptamine => pmet_HMR_6713 | cytosol | - | AOC1 or MAOB or MAOA | -
(arm) | H2O + indole-3-acetaldehyde + NAD+ => pmet_HMR_6714 | cytosol | - | ALDH3A2 or ALDH2 or ALDH1B1 or ALDH9A1 or ALDH7A1 | -
(arm) | indoleacetate + SAM => pmet_HMR_6715 | cytosol | - | COMT or LRRC51 | -
(arm) | 5-hydroxy-L-tryptophan + O2 => pmet_HMR_6716 | cytosol | - | IDO1 or IDO2 | -
(No1) | 5-hydroxy-N-formylkynurenine [cytosol] + H2O [cytosol] + 1.05219e-05 prot_Q63HM1 [extracellular] => 5-hydroxykynurenine [cytosol] + formate [cytosol] | several | - | AFMID | -
(No1) | 5-hydroxykynurenine [cytosol] + 0.000112007 prot_P20711 [extracellular] => 5-hydroxykynurenamine [cytosol] + CO2 [cytosol] | several | - | DDC | -
(arm) | 5-hydroxykynurenamine + O2 => pmet_HMR_6719 | cytosol | - | MAOB or MAOA | -
(arm) | AKG + phenylalanine => pmet_HMR_6725 | cytosol | - | GOT1 or GOT2 or TAT | -
(No1) | O2 [cytosol] + phenylpyruvate [cytosol] + 0.000126263 prot_P32754 [extracellular] => 2-hydroxyphenylacetate [cytosol] + CO2 [cytosol] | several | - | HPD | -
(arm) | H2O + L-metanephrine + O2 => pmet_HMR_6747 | cytosol | - | MAOB or MAOA | -
(arm) | 3-methoxy-4-hydroxyphenylglycolaldehyde + H2O + NAD+ => pmet_HMR_6748 | cytosol | - | ALDH3B1 or ALDH3A1 or ALDH3B2 or ALDH1A3 | -
(arm) | 3-methoxy-4-hydroxyphenylglycolaldehyde + H2O + NADP+ => pmet_HMR_6749 | cytosol | - | ALDH3B1 or ALDH3A1 or ALDH3B2 or ALDH1A3 | -
(arm) | H2O + normetanephrine + O2 => pmet_HMR_6751 | cytosol | - | MAOB or MAOA | -
(arm) | 3,4-dihydroxymandelaldehyde + H2O + NAD+ => pmet_HMR_6753 | cytosol | - | ALDH3B1 or ALDH3A1 or ALDH3B2 or ALDH1A3 | -
(arm) | 3,4-dihydroxymandelaldehyde + H2O + NADP+ => pmet_HMR_6754 | cytosol | - | ALDH3B1 or ALDH3A1 or ALDH3B2 or ALDH1A3 | -
(arm) | 3,4-dihydroxymandelate + SAM => pmet_HMR_6755 | cytosol | - | COMT or LRRC51 | -
(arm) | 3,4-dihydroxymandelaldehyde + H+ + NADH => pmet_HMR_6756 | cytosol | - | ADHFE1 or ADH6 or ADH1A or ADH7 or ADH1B or ADH5 or ADH1C | -
(arm) | 3,4-dihydroxyphenylacetaldehyde + H2O + NAD+ => pmet_HMR_6760 | cytosol | - | ALDH3B1 or ALDH3A1 or ALDH3B2 or ALDH1A3 | -
(arm) | 3,4-dihydroxyphenylacetaldehyde + H2O + NADP+ => pmet_HMR_6761 | cytosol | - | ALDH3B1 or ALDH3A1 or ALDH3B2 or ALDH1A3 | -
(arm) | 3,4-dihydroxyphenylacetate + SAM => pmet_HMR_6762 | cytosol | - | COMT or LRRC51 | -
(arm) | 3-methoxytyramine + H2O + O2 => pmet_HMR_6764 | cytosol | - | MAOB or MAOA | -
(arm) | 3-methoxy-4-hydroxyphenylacetaldehyde + H2O + NAD+ => pmet_HMR_6766 | cytosol | - | ALDH3B1 or ALDH3A1 or ALDH3B2 or ALDH1A3 | -
(arm) | 3-methoxy-4-hydroxyphenylacetaldehyde + H2O + NADP+ => pmet_HMR_6767 | cytosol | - | ALDH3B1 or ALDH3A1 or ALDH3B2 or ALDH1A3 | -
(arm) | 4-hydroxyphenylacetaldehyde + H2O + NAD+ => pmet_HMR_6790 | cytosol | - | ALDH3B1 or ALDH3A1 or ALDH3B2 or ALDH1A3 | -
(arm) | 4-hydroxyphenylacetaldehyde + H2O + NADP+ => pmet_HMR_6791 | cytosol | - | ALDH3B1 or ALDH3A1 or ALDH3B2 or ALDH1A3 | -
(arm) | 3,5,3-triiodo-L-thyronine-beta-D-glucuronoside + UDP => pmet_HMR_6798 | cytosol | - | UGT2A3 or UGT2B28 or UGT3A1 or UGT3A2 or UGT2B7 or UGT2B15 or UGT2B17 or UGT2B11 | -
(arm) | 3,5,3,5-tetraiodo-L-thyronine-beta-D-glucuronoside + UDP => pmet_HMR_6800 | cytosol | - | UGT2A3 or UGT2B28 or UGT3A1 or UGT3A2 or UGT2B7 or UGT2B15 or UGT2B17 or UGT2B11 | -
(arm) | thyroxine + UDP-glucuronate => pmet_HMR_6801 | endoplasmic reticulum | - | UGT2A3 or UGT2B28 or UGT3A1 or UGT3A2 or UGT2B7 or UGT2B15 or UGT2B17 or UGT2B11 | -
(arm) | 5-S-glutathionyl-dopamine => pmet_HMR_6811 | cytosol | - | MGST1 or GSTO2 or GSTP1 or MGST2 or GSTT2 or GSTZ1 or GSTT2B or GSTM1 or GSTM5 or GSTM3 or MGST3 or GSTO1 or HPGDS or GSTM4 or GSTA4 or GSTA3 or GSTA5 or GSTK1 or GSTM2 or GSTA1 or GSTA2 | -
(arm) | 5-S-glutathionyl-aminochrome reduced => pmet_HMR_6815 | cytosol | - | MGST1 or GSTO2 or GSTP1 or MGST2 or GSTT2 or GSTZ1 or GSTT2B or GSTM1 or GSTM5 or GSTM3 or MGST3 or GSTO1 or HPGDS or GSTM4 or GSTA4 or GSTA3 or GSTA5 or GSTK1 or GSTM2 or GSTA1 or GSTA2 | -
(arm) | 3,3-diiodo-L-thyronine + iodide + NADP+ => pmet_HMR_6827 | endoplasmic reticulum | - | DIO3 or DIO2 or DIO1 | -
(No1) | 3,3-diiodo-L-thyronine-4-O-sulfate [cytosol] + H2O [cytosol] + 4.28669e-05 prot_P08842 [extracellular] => 3,3-diiodo-L-thyronine [cytosol] + sulfate [cytosol] | several | - | STS | -
(arm) | 3,3-diiodo-L-thyronine + iodide + NADP+ => pmet_HMR_6826 | cytosol | - | DIO3 or DIO2 or DIO1 | -
(arm) | 3,3-diiodo-L-thyronine + PAPS => pmet_HMR_6829 | cytosol | - | NDST1 or UST or CHST10 or CHST8 or SULT4A1 or CHST5 or HS6ST1 or CHST4 or CHST7 or HS2ST1 or CHST9 or GAL3ST2 or NDST3 or NDST2 or HS6ST2 or SULT1B1 or CHST2 or GAL3ST3 or CHST6 or GAL3ST4 or SULT1C4 or SULT1C2 | -
(arm) | 3,3-diiodo-L-thyronine + iodide + NADP+ => pmet_HMR_6834 | cytosol | - | DIO2 or DIO1 | -
(arm) | 3,3-diiodo-L-thyronine + iodide + NADP+ => pmet_HMR_6835 | endoplasmic reticulum | - | DIO2 or DIO1 | -
(arm) | 3,3,5-triiodo-L-thyronine-beta-D-glucuronoside + UDP => pmet_HMR_6836 | cytosol | - | UGT2A3 or UGT2B28 or UGT3A1 or UGT3A2 or UGT2B7 or UGT2B15 or UGT2B17 or UGT2B11 | -
(arm) | reverse triiodthyronine + UDP-glucuronate => pmet_HMR_6837 | endoplasmic reticulum | - | UGT2A3 or UGT2B28 or UGT3A1 or UGT3A2 or UGT2B7 or UGT2B15 or UGT2B17 or UGT2B11 | -
(No1) | 3,5,3-triiodothyronine-4-sulfate [cytosol] + H2O [cytosol] + 4.28669e-05 prot_P08842 [extracellular] => reverse triiodthyronine [cytosol] + sulfate [cytosol] | several | - | STS | -
(arm) | PAPS + reverse triiodthyronine => pmet_HMR_6838 | cytosol | - | SULT1B1 or SULT1C2 | -
(reversible) (arm) | NADPH + reverse triiodthyronine => pmet_HMR_6834_REV | cytosol | - | DIO2 or DIO1 | -
(reversible) (arm) | reverse triiodthyronine + UDP-glucuronate => pmet_HMR_6836_REV | cytosol | - | UGT2A3 or UGT2B28 or UGT3A1 or UGT3A2 or UGT2B7 or UGT2B15 or UGT2B17 or UGT2B11 | -
(arm) | 3,5-diiodo-L-thyronine + iodide + NADP+ => pmet_HMR_6841 | endoplasmic reticulum | - | DIO2 or DIO1 | -
(arm) | 3,5-diiodo-L-thyronine-beta-D-glucuronoside + UDP => pmet_HMR_6842 | cytosol | - | UGT2A3 or UGT2B28 or UGT3A1 or UGT3A2 or UGT2B7 or UGT2B15 or UGT2B17 or UGT2B11 | -
(No1) | 3,5-diiodo-L-thyronine-4-O-sulfate [cytosol] + H2O [cytosol] + 4.28669e-05 prot_P08842 [extracellular] => 3,5-diiodo-L-thyronine [cytosol] + sulfate [cytosol] | several | - | STS | -
(arm) | 3,5-diiodo-L-thyronine + PAPS => pmet_HMR_6844 | cytosol | - | SULT1B1 or SULT1C2 | -
(reversible) (arm) | 3,5-diiodo-L-thyronine + UDP-glucuronate => pmet_HMR_6842_REV | cytosol | - | UGT2A3 or UGT2B28 or UGT3A1 or UGT3A2 or UGT2B7 or UGT2B15 or UGT2B17 or UGT2B11 | -
(arm) | 3,5-diiodo-L-thyronine + NADPH => pmet_HMR_6849 | endoplasmic reticulum | - | DIO2 or DIO1 | -
(No1) | 3-monoiodo-L-thyronine-4-O-sulfate [cytosol] + H2O [cytosol] + 4.28669e-05 prot_P08842 [extracellular] => 3-monoiodo-L-thyronine [cytosol] + sulfate [cytosol] | several | - | STS | -
(arm) | 3-monoiodo-L-thyronine + PAPS => pmet_HMR_6850 | cytosol | - | SULT1B1 or SULT1C2 | -
(arm) | iodide + NADP+ + triiodothyronine => pmet_HMR_6854 | cytosol | - | DIO2 or DIO1 | -
(arm) | iodide + NADP+ + triiodothyronine => pmet_HMR_6855 | endoplasmic reticulum | - | DIO2 or DIO1 | -
(arm) | 5-S-glutathionyl-L-dopa => pmet_HMR_6883 | cytosol | - | MGST1 or GSTO2 or GSTP1 or MGST2 or GSTT2 or GSTZ1 or GSTT2B or GSTM1 or GSTM5 or GSTM3 or MGST3 or GSTO1 or HPGDS or GSTM4 or GSTA4 or GSTA3 or GSTA5 or GSTK1 or GSTM2 or GSTA1 or GSTA2 | -
(arm) | O2 + phenylalanine => pmet_HMR_7628 | cytosol | - | PRDX6 or EPX or PXDN or LPO | -
(No1) | 2-phenylacetamide [cytosol] + H2O [cytosol] + 3.08642e-05 prot_Q6GMR7 [extracellular] => NH3 [cytosol] + phenylacetate [cytosol] | several | - | FAAH2 | -
(No1) | O2 [cytosol] + phenylalanine [cytosol] + tetrahydrobiopterin [cytosol] + 4.22155e-05 prot_P00439 [extracellular] => 4alpha-hydroxytetrahydrobiopterin [cytosol] + tyrosine [cytosol] | several | - | PAH | -
(reversible) (arm) | glutamate + H2O + xanthurenate => pmet_HMR_4246_REV | cytosol | - | AADAT or KYAT3 or KYAT1 | -
(reversible) (arm) | glutamate + phenylpyruvate => pmet_HMR_6725_REV | cytosol | - | GOT1 or GOT2 or TAT | -
(reversible) (arm) | SAH + vanillylmandelate => pmet_HMR_6755_REV | cytosol | - | COMT or LRRC51 | -
(reversible) (arm) | 3,4-dihydroxyphenylethyleneglycol + NAD+ => pmet_HMR_6756_REV | cytosol | - | ADHFE1 or ADH6 or ADH1A or ADH7 or ADH1B or ADH5 or ADH1C | -
(reversible) (arm) | triiodothyronine + UDP-glucuronate => pmet_HMR_6798_REV | cytosol | - | UGT2A3 or UGT2B28 or UGT3A1 or UGT3A2 or UGT2B7 or UGT2B15 or UGT2B17 or UGT2B11 | -
(reversible) (arm) | thyroxine + UDP-glucuronate => pmet_HMR_6800_REV | cytosol | - | UGT2A3 or UGT2B28 or UGT3A1 or UGT3A2 or UGT2B7 or UGT2B15 or UGT2B17 or UGT2B11 | -
(reversible) (arm) | dopamine-O-quinone + 2 H2O => pmet_HMR_6808_REV | cytosol | - | PRDX6 or EPX or PXDN or LPO | -
(reversible) (arm) | dopamine-O-quinone + GSH => pmet_HMR_6811_REV | cytosol | - | MGST1 or GSTO2 or GSTP1 or MGST2 or GSTT2 or GSTZ1 or GSTT2B or GSTM1 or GSTM5 or GSTM3 or MGST3 or GSTO1 or HPGDS or GSTM4 or GSTA4 or GSTA3 or GSTA5 or GSTK1 or GSTM2 or GSTA1 or GSTA2 | -
(reversible) (arm) | dopamine-O-quinone + H2O2 => pmet_HMR_6813_REV | cytosol | - | MPO or TPO or PRDX6 or EPX or LPO | -
(reversible) (arm) | NADPH + triiodothyronine => pmet_HMR_6826_REV | cytosol | - | DIO3 or DIO2 or DIO1 | -
(reversible) (arm) | NADPH + triiodothyronine => pmet_HMR_6827_REV | endoplasmic reticulum | - | DIO3 or DIO2 or DIO1 | -
(reversible) (arm) | NADPH + reverse triiodthyronine => pmet_HMR_6835_REV | endoplasmic reticulum | - | DIO2 or DIO1 | -
(reversible) (arm) | NADPH + triiodothyronine => pmet_HMR_6841_REV | endoplasmic reticulum | - | DIO2 or DIO1 | -
(reversible) (arm) | 3-monoiodo-L-thyronine + iodide + NADP+ => pmet_HMR_6849_REV | endoplasmic reticulum | - | DIO2 or DIO1 | -
(reversible) (arm) | NADPH + thyroxine => pmet_HMR_6854_REV | cytosol | - | DIO2 or DIO1 | -
(reversible) (arm) | NADPH + thyroxine => pmet_HMR_6855_REV | endoplasmic reticulum | - | DIO2 or DIO1 | -
(arm) | dopaminochrome + 2 H+ + H2O => pmet_HMR_6813 | cytosol | - | MPO or TPO or PRDX6 or EPX or LPO | -
(No1) | dopaminochrome [cytosol] + H+ [cytosol] + NADPH [cytosol] + 9.92063e-05 prot_Q08257 [extracellular] => leukoaminochrome [cytosol] + NADP+ [cytosol] | several | - | CRYZ | -
(reversible) (No1) | leukoaminochrome [cytosol] + NADP+ [cytosol] + 9.92063e-05 prot_Q08257 [extracellular] => dopaminochrome [cytosol] + H+ [cytosol] + NADPH [cytosol] | several | - | CRYZ | -
(reversible) (arm) | dopaminochrome + GSH => pmet_HMR_6815_REV | cytosol | - | MGST1 or GSTO2 or GSTP1 or MGST2 or GSTT2 or GSTZ1 or GSTT2B or GSTM1 or GSTM5 or GSTM3 or MGST3 or GSTO1 or HPGDS or GSTM4 or GSTA4 or GSTA3 or GSTA5 or GSTK1 or GSTM2 or GSTA1 or GSTA2 | -

Subsystem: Phenylalanine, tyrosine and tryptophan biosynthesis